Fructose and mannose metabolism in Streptococcus anginosus SK1138
Subsystem of AGORA2 Streptococcus anginosus SK1138, a genome-scale metabolic model of Streptococcus anginosus SK1138, version 2.01. It holds 13 reactions and 19 genes.

1. ATP:erythritol 4-phosphotransferase
   ATP + Erythritol <-> ADP + D-Erythritol 4-phosphate  (cytosol)
   Genes: WP_003041804.1 or HMPREF1126_RS09600

2. Fructose-2, 6-Bisphosphate 2-Phosphatase, EC 3.1.3.46
   beta-D-fructofuranose 2,6-bisphosphate(4-) + H2O -> D-Fructose 6-phosphate + phosphate  (cytosol)
   Genes: HMPREF1126_RS07450

3. ITP:D-fructose-6-phosphate 1-phosphotransferase
   D-Fructose 6-phosphate + ITP(3-) <-> D-Fructose 1,6-bisphosphate + H+ + IDP(3-)  (cytosol)
   Genes: HMPREF1126_RS00100

4. Mannose-6-Phosphate Isomerase, EC 5.3.1.8
   D-Mannose 6-phosphate <-> D-Fructose 6-phosphate  (cytosol)
   Genes: WP_003039756.1 or HMPREF1126_RS00865

5. UTP:D-Fructose-6-Phosphate 1-Phosphotransferase
   D-Fructose 6-phosphate + UTP -> D-Fructose 1,6-bisphosphate + H+ + UDP  (cytosol)
   Genes: HMPREF1126_RS00100

6. Fucokinase, EC 2.7.1.52
   ATP + L-fucose -> ADP + L-Fucose 1-phosphate + H+  (cytosol)
   Genes: HMPREF1126_RS06475 or WP_003043007.1

7. salicylaldehyde:NAD+ oxidoreductase
   H2O + NAD+ + Salicylaldehyde <-> 2 H+ + NADH + Salicylic acid, o-Hydroxybenzoic acid  (cytosol)
   Genes: WP_003043049.1 or HMPREF1126_RS06860

8. xylose isomerase, EC 5.3.1.5
   D-glucose <-> D-Fructose  (cytosol)
   Genes: WP_003041755.1 or HMPREF1126_RS05645

9. Hexokinase (D-Fructose:ATP), EC 2.7.1.1, 2.7.1.4
   ATP + D-Fructose -> ADP + D-Fructose 6-phosphate + H+  (cytosol)
   Genes: WP_037566784.1 or HMPREF1126_RS00915

10. Ketohexokinase, EC 2.7.1.3
   ATP + D-Fructose -> ADP + D-Fructose 1-phosphate + H+  (cytosol)
   Genes: HMPREF1126_RS07305

11. D-Fructose 1-Phosphate D-Glyceraldehyde-3-Phosphate-Lyase, EC 4.1.2.13
   D-Fructose 1-phosphate <-> Dihydroxyacetone phosphate + D-Glyceraldehyde  (cytosol)
   Genes: HMPREF1126_RS08790

12. Triokinase, EC 2.7.1.28
   ATP + D-Glyceraldehyde -> ADP + Glyceraldehyde 3-phosphate + H+  (cytosol)
   Genes: HMPREF1126_RS09100 or WP_003040352.1 or HMPREF1126_RS01850

13. UTP:D-Tagatose 6-phosphate 1-phosphotransferase
   D-Tagatose 6-phosphate + UTP <-> H+ + D-Tagatose 1,6-biphosphate + UDP  (cytosol)
   Genes: HMPREF1126_RS00100

Genes: WP_003041804.1, HMPREF1126_RS09600, HMPREF1126_RS08790, HMPREF1126_RS07450, HMPREF1126_RS06475, WP_003043007.1, WP_037566784.1, HMPREF1126_RS00915, HMPREF1126_RS00100, HMPREF1126_RS07305, WP_003039756.1, HMPREF1126_RS00865, WP_003043049.1, HMPREF1126_RS06860, HMPREF1126_RS09100, WP_003040352.1, HMPREF1126_RS01850, WP_003041755.1, HMPREF1126_RS05645